# Chlorocyclohexane and chlorobenzene degradation - Enterobacteriaceae bacterium FGI 57
KEGG pathway ebf00361
Organism: Enterobacteriaceae bacterium FGI 57 (Prokaryotes > Bacteria > Enterobacteria > unclassified Enterobacteriaceae)
The steps and any description are KEGG's general ones. This genome's genes are matched to them by orthology.
Class: Metabolism > Xenobiotics biodegradation and metabolism

## Reactions
2,5-Dichloro-carboxymethylenebut-2-en-4-olide => 2,5-Dichloro-4-oxohex-2-enedioate. 2,5-Dichloro-carboxymethylenebut-2-en-4-olide + H2O <=> 2,5-Dichloro-4-oxohex-2-enedioate (R06835, EC 3.1.1.45). Catalysed by carboxymethylenebutenolidase: D782_4323.
cis-2-Chloro-4-carboxymethylenebut-2-en-1,4-olide => 2-Chloromaleylacetate. cis-2-Chloro-4-carboxymethylenebut-2-en-1,4-olide + H2O <=> 2-Chloromaleylacetate (R05511, EC 3.1.1.45). Catalysed by carboxymethylenebutenolidase: D782_4323.
trans-4-Carboxymethylenebut-2-en-4-olide => 2-Maleylacetate. trans-4-Carboxymethylenebut-2-en-4-olide + H2O <=> 2-Maleylacetate (R06838, EC 3.1.1.45). Catalysed by carboxymethylenebutenolidase: D782_4323.
4-Chlorocatechol => 3-Chloro-cis,cis-muconate. 4-Chlorocatechol + Oxygen <=> 3-Chloro-cis,cis-muconate (R04258, EC 1.13.11.1). Catalysed by catechol 1,2-dioxygenase: D782_1312, D782_2129.
cis-4-Carboxymethylenebut-2-en-4-olide => 2-Maleylacetate. cis-4-Carboxymethylenebut-2-en-4-olide + H2O <=> 2-Maleylacetate (R03893, EC 3.1.1.45). Catalysed by carboxymethylenebutenolidase: D782_4323.
3-Chloro-cis,cis-muconate => Protoanemonin. 3-Chloro-cis,cis-muconate <=> Protoanemonin + Hydrochloric acid + CO2 (R05390, EC 5.5.1.1). Catalysed by muconate cycloisomerase: D782_2127.
Protoanemonin => cis-Acetylacrylate. Protoanemonin + H2O <=> cis-Acetylacrylate (R05510, EC 3.1.1.45). Catalysed by carboxymethylenebutenolidase: D782_4323.
Tetrachlorocatechol => Tetrachloro-cis,cis-muconate. Tetrachlorocatechol + Oxygen <=> Tetrachloro-cis,cis-muconate (R09134, EC 1.13.11.1). Catalysed by catechol 1,2-dioxygenase: D782_1312, D782_2129.
2,3,5-Trichlorodienelactone => 2,3,5-Trichloromaleylacetate. 2,3,5-Trichlorodienelactone + H2O <=> 2,3,5-Trichloromaleylacetate (R09136, EC 3.1.1.45). Catalysed by carboxymethylenebutenolidase: D782_4323.
